# Biosynthesis of secondary metabolites - Bartonella sp. WD16.2 (part 1 of 2)
KEGG pathway barw01110
Organism: Bartonella sp. WD16.2 (Prokaryotes > Bacteria > Alphaproteobacteria > Bartonella)
The steps and any description are KEGG's general ones. This genome's genes are matched to them by orthology.
Class: Pathway map

Threonine biosynthesis, aspartate => homoserine => threonine (module M00018, complete in this genome)
1. L-Aspartate <=> 4-Phospho-L-aspartate. ATP + L-Aspartate <=> ADP + 4-Phospho-L-aspartate (R00480, EC 2.7.2.4). Catalysed by aspartate kinase: BWD162_002180.
2. 4-Phospho-L-aspartate <=> L-Aspartate 4-semialdehyde. L-Aspartate 4-semialdehyde + Orthophosphate + NADP+ <=> 4-Phospho-L-aspartate + NADPH + H+ (R02291, EC 1.2.1.11). Catalysed by aspartate-semialdehyde dehydrogenase: BWD162_010430.
3. L-Aspartate 4-semialdehyde <=> L-Homoserine. L-Homoserine + NAD+ <=> L-Aspartate 4-semialdehyde + NADH + H+ (R01773, EC 1.1.1.3). Catalysed by homoserine dehydrogenase: BWD162_007650. Alternatively: L-Homoserine + NADP+ <=> L-Aspartate 4-semialdehyde + NADPH + H+ (R01775, EC 1.1.1.3). Catalysed by homoserine dehydrogenase: BWD162_007650.
4. L-Homoserine <=> O-Phospho-L-homoserine. ATP + L-Homoserine <=> ADP + O-Phospho-L-homoserine (R01771, EC 2.7.1.39). Catalysed by homoserine kinase type II: BWD162_002570.
5. O-Phospho-L-homoserine <=> L-Threonine. O-Phospho-L-homoserine + H2O <=> L-Threonine + Orthophosphate (R01466, EC 4.2.3.1). Catalysed by threonine synthase: BWD162_002640.

Valine/isoleucine biosynthesis, pyruvate => valine / 2-oxobutanoate => isoleucine (module M00019, partly present)
1. Pyruvate <=> (S)-2-Acetolactate. (S)-2-Acetolactate + CO2 <=> 2 Pyruvate (R00226, EC 2.2.1.6). Catalysed by acetolactate synthase I/II/III large subunit: BWD162_008960.
2. (S)-2-Acetolactate <=> 3-Hydroxy-3-methyl-2-oxobutanoic acid (R05071, EC 1.1.1.86). Catalysed by ketol-acid reductoisomerase: BWD162_008920.
3. 3-Hydroxy-3-methyl-2-oxobutanoic acid <=> (R)-2,3-Dihydroxy-3-methylbutanoate. (R)-2,3-Dihydroxy-3-methylbutanoate + NADP+ <=> 3-Hydroxy-3-methyl-2-oxobutanoic acid + NADPH + H+ (R04440, EC 1.1.1.86). Catalysed by ketol-acid reductoisomerase: BWD162_008920.
  Alternative to steps 2-3: (S)-2-Acetolactate => (R)-2,3-Dihydroxy-3-methylbutanoate. (R)-2,3-Dihydroxy-3-methylbutanoate + NADP+ <=> (S)-2-Acetolactate + NADPH + H+ (R04439, EC 1.1.1.86). Catalysed by ketol-acid reductoisomerase: BWD162_008920.
4. (R)-2,3-Dihydroxy-3-methylbutanoate <=> 3-Methyl-2-oxobutanoic acid. (R)-2,3-Dihydroxy-3-methylbutanoate <=> 3-Methyl-2-oxobutanoic acid + H2O (R04441, EC 4.2.1.9). Catalysed by dihydroxy-acid dehydratase: BWD162_015630.
5. 3-Methyl-2-oxobutanoic acid <=> L-Valine. L-Valine + 2-Oxoglutarate <=> 3-Methyl-2-oxobutanoic acid + L-Glutamate (R01214, EC 2.6.1.42). Catalysed by branched-chain amino acid aminotransferase: BWD162_007620.
6. New starting compound: 2-Oxobutanoate <=> (S)-2-Aceto-2-hydroxybutanoate. Pyruvate + 2-Oxobutanoate <=> (S)-2-Aceto-2-hydroxybutanoate + CO2 (R08648, EC 2.2.1.6). Catalysed by acetolactate synthase I/II/III large subunit: BWD162_008960.
7. (S)-2-Aceto-2-hydroxybutanoate <=> (R)-3-Hydroxy-3-methyl-2-oxopentanoate (R05069, EC 1.1.1.86). Catalysed by ketol-acid reductoisomerase: BWD162_008920.
8. (R)-3-Hydroxy-3-methyl-2-oxopentanoate <=> (R)-2,3-Dihydroxy-3-methylpentanoate. (R)-2,3-Dihydroxy-3-methylpentanoate + NADP+ <=> (R)-3-Hydroxy-3-methyl-2-oxopentanoate + NADPH + H+ (R05068, EC 1.1.1.86). Catalysed by ketol-acid reductoisomerase: BWD162_008920.
9. (R)-2,3-Dihydroxy-3-methylpentanoate <=> (S)-3-Methyl-2-oxopentanoic acid. (R)-2,3-Dihydroxy-3-methylpentanoate <=> (S)-3-Methyl-2-oxopentanoic acid + H2O (R05070, EC 4.2.1.9). Catalysed by dihydroxy-acid dehydratase: BWD162_015630.
10. (S)-3-Methyl-2-oxopentanoic acid <=> L-Isoleucine. L-Isoleucine + 2-Oxoglutarate <=> (S)-3-Methyl-2-oxopentanoic acid + L-Glutamate (R02199, EC 2.6.1.42). Catalysed by branched-chain amino acid aminotransferase: BWD162_007620.

Riboflavin biosynthesis, plants and bacteria, GTP => riboflavin/FMN/FAD (module M00125, partly present)
1. GTP <=> 2,5-Diamino-6-(5-phospho-D-ribosylamino)pyrimidin-4(3H)-one. GTP + 4 H2O <=> Formate + 2,5-Diamino-6-(5-phospho-D-ribosylamino)pyrimidin-4(3H)-one + 2 Orthophosphate (R00425, EC 3.5.4.25). Catalysed by 3,4-dihydroxy 2-butanone 4-phosphate synthase / GTP cyclohydrolase II: BWD162_002490.
2. 2,5-Diamino-6-(5-phospho-D-ribosylamino)pyrimidin-4(3H)-one <=> 5-Amino-6-(5'-phosphoribosylamino)uracil. 2,5-Diamino-6-(5-phospho-D-ribosylamino)pyrimidin-4(3H)-one + H2O <=> 5-Amino-6-(5'-phosphoribosylamino)uracil + Ammonia (R03459, EC 3.5.4.26). Catalysed by diaminohydroxyphosphoribosylaminopyrimidine deaminase / 5-amino-6-(5-phosphoribosylamino)uracil reductase: BWD162_004850.
3. 5-Amino-6-(5'-phosphoribosylamino)uracil <=> 5-Amino-6-(5'-phospho-D-ribitylamino)uracil. 5-Amino-6-(5'-phospho-D-ribitylamino)uracil + NADP+ <=> 5-Amino-6-(5'-phosphoribosylamino)uracil + NADPH + H+ (R03458, EC 1.1.1.193). Catalysed by diaminohydroxyphosphoribosylaminopyrimidine deaminase / 5-amino-6-(5-phosphoribosylamino)uracil reductase: BWD162_004850.
4. 5-Amino-6-(5'-phospho-D-ribitylamino)uracil <=> 5-Amino-6-(1-D-ribitylamino)uracil. Reaction R07280. No gene is listed for this step.
5. New starting compound: D-Ribulose 5-phosphate <=> L-3,4-Dihydroxybutan-2-one 4-phosphate. D-Ribulose 5-phosphate <=> L-3,4-Dihydroxybutan-2-one 4-phosphate + Formate (R07281, EC 4.1.99.12). Catalysed by 3,4-dihydroxy 2-butanone 4-phosphate synthase / GTP cyclohydrolase II: BWD162_002490.
6. 5-Amino-6-(1-D-ribitylamino)uracil + L-3,4-Dihydroxybutan-2-one 4-phosphate <=> 6,7-Dimethyl-8-(D-ribityl)lumazine. 5-Amino-6-(1-D-ribitylamino)uracil + L-3,4-Dihydroxybutan-2-one 4-phosphate <=> 6,7-Dimethyl-8-(D-ribityl)lumazine + 2 H2O + Orthophosphate (R04457, EC 2.5.1.78). Catalysed by 6,7-dimethyl-8-ribityllumazine synthase: BWD162_004870.
7. 6,7-Dimethyl-8-(D-ribityl)lumazine <=> Riboflavin. 2 6,7-Dimethyl-8-(D-ribityl)lumazine <=> Riboflavin + 5-Amino-6-(1-D-ribitylamino)uracil (R00066, EC 2.5.1.9). Catalysed by riboflavin synthase: BWD162_004860.
8. Riboflavin <=> FMN. ATP + Riboflavin <=> ADP + FMN (R00549, EC 2.7.1.26). Catalysed by riboflavin kinase / FMN adenylyltransferase: BWD162_012170.
9. FMN <=> FAD. ATP + FMN <=> Diphosphate + FAD (R00161, EC 2.7.7.2). Catalysed by riboflavin kinase / FMN adenylyltransferase: BWD162_012170.

Lysine biosynthesis, DAP aminotransferase pathway, aspartate => lysine (module M00527, partly present)
1. L-Aspartate <=> 4-Phospho-L-aspartate. Reaction R00480 (BWD162_002180), as in step 1 of module M00018.
2. 4-Phospho-L-aspartate <=> L-Aspartate 4-semialdehyde. Reaction R02291 (BWD162_010430), as in step 2 of module M00018.
3. L-Aspartate 4-semialdehyde <=> (2S,4S)-4-Hydroxy-2,3,4,5-tetrahydrodipicolinate. L-Aspartate 4-semialdehyde + Pyruvate <=> (2S,4S)-4-Hydroxy-2,3,4,5-tetrahydrodipicolinate + H2O (R10147, EC 4.3.3.7). Catalysed by 4-hydroxy-tetrahydrodipicolinate synthase: BWD162_003110.
4. (2S,4S)-4-Hydroxy-2,3,4,5-tetrahydrodipicolinate <=> 2,3,4,5-Tetrahydrodipicolinate. 2,3,4,5-Tetrahydrodipicolinate + NAD+ + H2O <=> (2S,4S)-4-Hydroxy-2,3,4,5-tetrahydrodipicolinate + NADH + H+ (R04198, EC 1.17.1.8). Catalysed by 4-hydroxy-tetrahydrodipicolinate reductase: BWD162_010180. Alternatively: 2,3,4,5-Tetrahydrodipicolinate + NADP+ + H2O <=> (2S,4S)-4-Hydroxy-2,3,4,5-tetrahydrodipicolinate + NADPH + H+ (R04199, EC 1.17.1.8). Catalysed by 4-hydroxy-tetrahydrodipicolinate reductase: BWD162_010180.
5. 2,3,4,5-Tetrahydrodipicolinate <=> LL-2,6-Diaminoheptanedioate. Reaction R07613. No gene is listed for this step.
6. LL-2,6-Diaminoheptanedioate <=> meso-2,6-Diaminoheptanedioate (R02735, EC 5.1.1.7). Catalysed by diaminopimelate epimerase: BWD162_014630.
7. meso-2,6-Diaminoheptanedioate <=> L-Lysine. meso-2,6-Diaminoheptanedioate <=> L-Lysine + CO2 (R00451, EC 4.1.1.20). Catalysed by diaminopimelate decarboxylase: BWD162_014250.

C5 isoprenoid biosynthesis, non-mevalonate pathway (module M00096, partly present)
1. D-Glyceraldehyde 3-phosphate + Pyruvate <=> 1-Deoxy-D-xylulose 5-phosphate. Pyruvate + D-Glyceraldehyde 3-phosphate <=> 1-Deoxy-D-xylulose 5-phosphate + CO2 (R05636, EC 2.2.1.7). Catalysed by 1-deoxy-D-xylulose-5-phosphate synthase: BWD162_002510.
2. 1-Deoxy-D-xylulose 5-phosphate <=> 2-C-Methyl-D-erythritol 4-phosphate. Reaction R05688. No gene is listed for this step.
3. 2-C-Methyl-D-erythritol 4-phosphate <=> 4-(Cytidine 5'-diphospho)-2-C-methyl-D-erythritol. 2-C-Methyl-D-erythritol 4-phosphate + CTP <=> 4-(Cytidine 5'-diphospho)-2-C-methyl-D-erythritol + Diphosphate (R05633, EC 2.7.7.60). Catalysed by 2-C-methyl-D-erythritol 4-phosphate cytidylyltransferase / 2-C-methyl-D-erythritol 2,4-cyclodiphosphate synthase: BWD162_003910.
4. 4-(Cytidine 5'-diphospho)-2-C-methyl-D-erythritol <=> 2-Phospho-4-(cytidine 5'-diphospho)-2-C-methyl-D-erythritol. 4-(Cytidine 5'-diphospho)-2-C-methyl-D-erythritol + ATP <=> 2-Phospho-4-(cytidine 5'-diphospho)-2-C-methyl-D-erythritol + ADP (R05634, EC 2.7.1.148). Catalysed by 4-diphosphocytidyl-2-C-methyl-D-erythritol kinase: BWD162_002370.
5. 2-Phospho-4-(cytidine 5'-diphospho)-2-C-methyl-D-erythritol <=> 2-C-Methyl-D-erythritol 2,4-cyclodiphosphate. 2-Phospho-4-(cytidine 5'-diphospho)-2-C-methyl-D-erythritol <=> 2-C-Methyl-D-erythritol 2,4-cyclodiphosphate + CMP (R05637, EC 4.6.1.12). Catalysed by 2-C-methyl-D-erythritol 4-phosphate cytidylyltransferase / 2-C-methyl-D-erythritol 2,4-cyclodiphosphate synthase: BWD162_003910.
6. 2-C-Methyl-D-erythritol 2,4-cyclodiphosphate <=> 1-Hydroxy-2-methyl-2-butenyl 4-diphosphate. 2-C-Methyl-D-erythritol 2,4-cyclodiphosphate + 2 Reduced ferredoxin <=> 1-Hydroxy-2-methyl-2-butenyl 4-diphosphate + H2O + 2 Oxidized ferredoxin (R08689, EC 1.17.7.1). Catalysed by (E)-4-hydroxy-3-methylbut-2-enyl-diphosphate synthase: BWD162_013610. Alternatively: 1-Hydroxy-2-methyl-2-butenyl 4-diphosphate + H2O + Oxidized flavodoxin <=> 2-C-Methyl-D-erythritol 2,4-cyclodiphosphate + Reduced flavodoxin (R10859, EC 1.17.7.3). Catalysed by (E)-4-hydroxy-3-methylbut-2-enyl-diphosphate synthase: BWD162_013610.
7. 1-Hydroxy-2-methyl-2-butenyl 4-diphosphate <=> Isopentenyl diphosphate. 1-Hydroxy-2-methyl-2-butenyl 4-diphosphate + 2 Reduced ferredoxin + 2 H+ <=> Isopentenyl diphosphate + 2 Oxidized ferredoxin + H2O (R05884, EC 1.17.7.4). Catalysed by 4-hydroxy-3-methylbut-2-en-1-yl diphosphate reductase: BWD162_002560.
8. Isopentenyl diphosphate <=> Dimethylallyl diphosphate. Reaction R01123. No gene is listed for this step.

Ubiquinone biosynthesis, prokaryotes, chorismate (+ polyprenyl-PP) => ubiquinol (module M00117, partly present)
1. Chorismate <=> 4-Hydroxybenzoate. 4-Hydroxybenzoate + Pyruvate <=> Chorismate (R01302, EC 4.1.3.40). Catalysed by chorismate lyase: BWD162_009430.
2. 4-Hydroxybenzoate + all-trans-Polyprenyl diphosphate <=> 4-Hydroxy-3-polyprenylbenzoate. all-trans-Polyprenyl diphosphate + 4-Hydroxybenzoate <=> 4-Hydroxy-3-polyprenylbenzoate + Diphosphate (R05000, EC 2.5.1.39). Catalysed by 4-hydroxybenzoate polyprenyltransferase: BWD162_002440.
3. 4-Hydroxy-3-polyprenylbenzoate <=> 2-Polyprenylphenol. Reaction R04985. No gene is listed for this step.
4. 2-Polyprenylphenol <=> 2-Polyprenyl-6-hydroxyphenol. Reaction R08768. No gene is listed for this step.
5. 2-Polyprenyl-6-hydroxyphenol <=> 2-Polyprenyl-6-methoxyphenol. 2-Polyprenyl-6-hydroxyphenol + S-Adenosyl-L-methionine <=> 2-Polyprenyl-6-methoxyphenol + S-Adenosyl-L-homocysteine (R08769, EC 2.1.1.222). Catalysed by 2-polyprenyl-6-hydroxyphenyl methylase / 3-demethylubiquinone-9 3-methyltransferase: BWD162_002170.
6. 2-Polyprenyl-6-methoxyphenol <=> 2-Methoxy-6-all-trans-polyprenyl-1,4-benzoquinol. 2-Polyprenyl-6-methoxyphenol + Oxygen <=> 2-Methoxy-6-all-trans-polyprenyl-1,4-benzoquinol + H2O (R12658, EC 1.14.13.-). Catalysed by 2-octaprenyl-6-methoxyphenol hydroxylase: BWD162_007210, BWD162_013850.
7. 2-Methoxy-6-all-trans-polyprenyl-1,4-benzoquinol <=> 5-Methoxy-2-methyl-3-(all-trans-polyprenyl)benzene-1,4-diol. S-Adenosyl-L-methionine + 2-Methoxy-6-all-trans-polyprenyl-1,4-benzoquinol <=> S-Adenosyl-L-homocysteine + 5-Methoxy-2-methyl-3-(all-trans-polyprenyl)benzene-1,4-diol (R09737, EC 2.1.1.201). Catalysed by demethylmenaquinone methyltransferase / 2-methoxy-6-polyprenyl-1,4-benzoquinol methylase: BWD162_015120.
8. 5-Methoxy-2-methyl-3-(all-trans-polyprenyl)benzene-1,4-diol <=> 3-Demethylubiquinol. Reaction R12067. No gene is listed for this step.
9. 3-Demethylubiquinol <=> Ubiquinol. S-Adenosyl-L-methionine + 3-Demethylubiquinol <=> S-Adenosyl-L-homocysteine + Ubiquinol (R12657, EC 2.1.1.64). Catalysed by 2-polyprenyl-6-hydroxyphenyl methylase / 3-demethylubiquinone-9 3-methyltransferase: BWD162_002170.

Shikimate pathway, phosphoenolpyruvate + erythrose-4P => chorismate (module M00022, partly present)
1. Phosphoenolpyruvate + D-Erythrose 4-phosphate <=> 2-Dehydro-3-deoxy-D-arabino-heptonate 7-phosphate. Phosphoenolpyruvate + D-Erythrose 4-phosphate + H2O <=> 2-Dehydro-3-deoxy-D-arabino-heptonate 7-phosphate + Orthophosphate (R01826, EC 2.5.1.54). Catalysed by 3-deoxy-7-phosphoheptulonate synthase: BWD162_004560.
2. 2-Dehydro-3-deoxy-D-arabino-heptonate 7-phosphate <=> 3-Dehydroquinate. Reaction R03083. No gene is listed for this step.
3. 3-Dehydroquinate <=> 3-Dehydroshikimate. 3-Dehydroquinate <=> 3-Dehydroshikimate + H2O (R03084, EC 4.2.1.10). Catalysed by 3-dehydroquinate dehydratase II: BWD162_000040.
4. 3-Dehydroshikimate <=> Shikimate. Reaction R02413. No gene is listed for this step.
5. Shikimate <=> Shikimate 3-phosphate. ATP + Shikimate <=> ADP + Shikimate 3-phosphate (R02412, EC 2.7.1.71). Catalysed by shikimate kinase: BWD162_014400.
6. Shikimate 3-phosphate <=> 5-O-(1-Carboxyvinyl)-3-phosphoshikimate. Phosphoenolpyruvate + Shikimate 3-phosphate <=> Orthophosphate + 5-O-(1-Carboxyvinyl)-3-phosphoshikimate (R03460, EC 2.5.1.19). Catalysed by 3-phosphoshikimate 1-carboxyvinyltransferase: BWD162_015600.
7. 5-O-(1-Carboxyvinyl)-3-phosphoshikimate <=> Chorismate. 5-O-(1-Carboxyvinyl)-3-phosphoshikimate <=> Chorismate + Orthophosphate (R01714, EC 4.2.3.5). Catalysed by chorismate synthase: BWD162_002480.

Glyoxylate cycle (module M00012, partly present)
1. Acetyl-CoA + Oxaloacetate <=> Citrate. Citrate + CoA <=> Acetyl-CoA + H2O + Oxaloacetate (R00351, EC 2.3.3.1). Catalysed by citrate synthase: BWD162_004490.
2. Citrate <=> cis-Aconitate. Citrate <=> cis-Aconitate + H2O (R01325, EC 4.2.1.3). Catalysed by aconitate hydratase A / 2-methylisocitrate dehydratase: BWD162_015810.
3. cis-Aconitate <=> Isocitrate. Isocitrate <=> cis-Aconitate + H2O (R01900, EC 4.2.1.3). Catalysed by aconitate hydratase A / 2-methylisocitrate dehydratase: BWD162_015810.
4. Isocitrate <=> Glyoxylate. Reaction R00479. No gene is listed for this step.
5. Acetyl-CoA + Glyoxylate => (S)-Malate. Reaction R00472 or R00473 then R10612. No gene is listed for this step.
6. (S)-Malate <=> Oxaloacetate. (S)-Malate + NAD+ <=> Oxaloacetate + NADH + H+ (R00342, EC 1.1.1.37). Catalysed by malate dehydrogenase: BWD162_014600.

Pantothenate biosynthesis, valine/L-aspartate => pantothenate (module M00119, partly present)
1. L-Valine <=> 3-Methyl-2-oxobutanoic acid. Reaction R01214 (BWD162_007620), as in step 5 of module M00019.
2. 3-Methyl-2-oxobutanoic acid <=> 2-Dehydropantoate. 5,10-Methylenetetrahydrofolate + 3-Methyl-2-oxobutanoic acid + H2O <=> Tetrahydrofolate + 2-Dehydropantoate (R01226, EC 2.1.2.11). Catalysed by 3-methyl-2-oxobutanoate hydroxymethyltransferase: BWD162_003240, BWD162_003250.
3. 2-Dehydropantoate <=> (R)-Pantoate. Reaction R02472. No gene is listed for this step.
4. New starting compound: L-Aspartate <=> beta-Alanine. Reaction R00489. No gene is listed for this step.
5. (R)-Pantoate + beta-Alanine <=> Pantothenate. ATP + (R)-Pantoate + beta-Alanine <=> AMP + Diphosphate + Pantothenate (R02473, EC 6.3.2.1). Catalysed by pantoate--beta-alanine ligase: BWD162_003230.

C10-C20 isoprenoid biosynthesis, bacteria (module M00364, partly present)
1. Dimethylallyl diphosphate + Isopentenyl diphosphate <=> Geranyl diphosphate. Dimethylallyl diphosphate + Isopentenyl diphosphate <=> Diphosphate + Geranyl diphosphate (R01658, EC 2.5.1.1). Catalysed by farnesyl diphosphate synthase: BWD162_013600.
2. Geranyl diphosphate + Isopentenyl diphosphate <=> trans,trans-Farnesyl diphosphate. Geranyl diphosphate + Isopentenyl diphosphate <=> Diphosphate + trans,trans-Farnesyl diphosphate (R02003, EC 2.5.1.10). Catalysed by farnesyl diphosphate synthase: BWD162_013600.
3. trans,trans-Farnesyl diphosphate + Isopentenyl diphosphate <=> Geranylgeranyl diphosphate. Reaction R02061. No gene is listed for this step.

Further reactions
  Geranylgeranyl diphosphate <=> Prephytoene diphosphate. 2 Geranylgeranyl diphosphate <=> Diphosphate + Prephytoene diphosphate (R02065, EC 2.5.1.32). Catalysed by 15-cis-phytoene synthase: BWD162_003740.
  Prephytoene diphosphate <=> 15-cis-Phytoene. Prephytoene diphosphate <=> Diphosphate + 15-cis-Phytoene (R04218, EC 2.5.1.32). Catalysed by 15-cis-phytoene synthase: BWD162_003740.
  L-Glutamate <=> L-Glutamyl-tRNA(Glu). tRNA(Glu) + L-Glutamate + ATP <=> L-Glutamyl-tRNA(Glu) + Diphosphate + AMP (R05578, EC 6.1.1.17). Catalysed by glutamyl-tRNA synthetase: BWD162_004500, BWD162_004580.
  Glycine <=> L-Serine. 5,10-Methylenetetrahydrofolate + Glycine + H2O <=> Tetrahydrofolate + L-Serine (R00945, EC 2.1.2.1). Catalysed by glycine hydroxymethyltransferase: BWD162_004830.
  Glycine <=> Ammonia. Glycine + Tetrahydrofolate + NAD+ <=> 5,10-Methylenetetrahydrofolate + Ammonia + CO2 + NADH + H+ (R01221, EC 1.4.1.27). Catalysed by glycine cleavage system P protein (glycine dehydrogenase): BWD162_010380; dihydrolipoyl dehydrogenase: BWD162_003870, BWD162_014550; glycine cleavage system T protein (aminomethyltransferase): BWD162_010400; glycine cleavage system H protein: BWD162_010390.
  Demethylmenaquinol <=> Menaquinol. Demethylmenaquinol + S-Adenosyl-L-methionine <=> Menaquinol + S-Adenosyl-L-homocysteine (R09736, EC 2.1.1.163). Catalysed by demethylmenaquinone methyltransferase / 2-methoxy-6-polyprenyl-1,4-benzoquinol methylase: BWD162_015120.
  Anthraniloyl-CoA <=> 2-Methylquinolin-4-ol. Anthraniloyl-CoA + 2 Malonyl-CoA <=> 2-Methylquinolin-4-ol + 3 CO2 + 3 CoA (R12049, EC 2.3.1.-). Catalysed by acyl carrier protein: BWD162_003460.
  L-Methionine <=> S-Adenosyl-L-methionine. Orthophosphate + Diphosphate + S-Adenosyl-L-methionine <=> ATP + L-Methionine + H2O (R00177, EC 2.5.1.6). Catalysed by S-adenosylmethionine synthetase: BWD162_000310.
  Ammonia <=> L-Glutamine. ATP + L-Glutamate + Ammonia <=> ADP + Orthophosphate + L-Glutamine (R00253, EC 6.3.1.2). Catalysed by glutamine synthetase: BWD162_001320, BWD162_008080.
  L-Glutamine <=> Carbamoyl phosphate. 2 ATP + L-Glutamine + HCO3- + H2O <=> 2 ADP + Orthophosphate + L-Glutamate + Carbamoyl phosphate (R00575, EC 6.3.5.5). Catalysed by carbamoyl-phosphate synthase large subunit: BWD162_009470, BWD162_009480; carbamoyl-phosphate synthase small subunit: BWD162_009440.
  Chorismate <=> Prephenate (R01715, EC 5.4.99.5). Catalysed by chorismate mutase: BWD162_014100.
  Phenylpyruvate <=> L-Phenylalanine. L-Phenylalanine + 2-Oxoglutarate <=> Phenylpyruvate + L-Glutamate (R00694, EC 2.6.1.1). Catalysed by aspartate aminotransferase: BWD162_009500.
  L-Glutamate + L-Cysteine => gamma-L-Glutamyl-L-cysteine. ATP + L-Glutamate + L-Cysteine <=> ADP + Orthophosphate + gamma-L-Glutamyl-L-cysteine (R00894, EC 6.3.2.2). Catalysed by glutamate---cysteine ligase: BWD162_001390.
  trans,trans-Farnesyl diphosphate <=> all-trans-Octaprenyl diphosphate. trans,trans-Farnesyl diphosphate + 5 Isopentenyl diphosphate <=> all-trans-Octaprenyl diphosphate + 5 Diphosphate (R09248, EC 2.5.1.90). Catalysed by octaprenyl-diphosphate synthase: BWD162_002330.
  Acyl-carrier protein + Malonyl-CoA <=> Malonyl-[acyl-carrier protein]. Malonyl-CoA + Acyl-carrier protein <=> CoA + Malonyl-[acyl-carrier protein] (R01626, EC 2.3.1.39). Catalysed by [acyl-carrier-protein] S-malonyltransferase: BWD162_003440.
  Acetyl-CoA <=> Malonyl-CoA. ATP + Acetyl-CoA + HCO3- <=> ADP + Orthophosphate + Malonyl-CoA (R00742, EC 6.4.1.2). Catalysed by acetyl-CoA carboxylase, biotin carboxylase subunit: BWD162_005700; acetyl-CoA carboxylase carboxyl transferase subunit alpha: BWD162_014380; acetyl-CoA carboxylase carboxyl transferase subunit beta: BWD162_015080; acetyl-CoA carboxylase biotin carboxyl carrier protein: BWD162_005710.
  Acetaldehyde <=> Acetate. Acetaldehyde + NAD+ + H2O <=> Acetate + NADH + H+ (R00710, EC 1.2.1.3). Catalysed by aldehyde dehydrogenase (NAD+): BWD162_001250.
